Lactobacillus helveticus DSM 20075 (Tjmoutinho/Lactobacillus): Terpenoid backbone biosynthesis
Organism: Lactobacillus helveticus DSM 20075 = CGMCC 1.1877
9 reactions and 8 genes.
The model file names no subsystems; reactions are grouped by the subsystem or pathway that their identifiers have in BiGG, VMH, KEGG or MetaCyc, so a group may be only a fragment of its pathway.

- ATP + Mevalonic acid <=> ADP + H+ + 5-phosphomevalonate in the cytosol. ATP:(R)-mevalonate 5-phosphotransferase (EC 2.7.1.36), encoded by 585520_._4_._peg_._1510 or 585520_._4_._peg_._769.
- ATP + H+ + 5-phosphomevalonate <=> ADP + 5-diphosphomevalonate in the cytosol. ATP:(R)-5-phosphomevalonate phosphotransferase (EC 2.7.4.2), encoded by 585520_._4_._peg_._1512.
- ATP + 5-diphosphomevalonate => ADP + Phosphate + CO2 + Isopentenyldiphosphate in the cytosol. ATP:(R)-5-diphosphomevalonate carboxy-lyase (adding ATP; isopentenyl-diphosphate-forming) (EC 4.1.1.33), encoded by 585520_._4_._peg_._1511.
- Isopentenyldiphosphate <=> DMAPP in the cytosol. Isopentenyl-diphosphate delta3-delta2-isomerase (EC 5.3.3.2), encoded by 585520_._4_._peg_._1513.
- Isopentenyldiphosphate + DMAPP => PPi + H+ + Geranyldiphosphate in the cytosol. Dimethylallyl-diphosphate:isopentenyl-diphosphate (EC 2.5.1.1), encoded by 585520_._4_._peg_._1642.
- Isopentenyldiphosphate + Geranyldiphosphate => PPi + H+ + Farnesyldiphosphate in the cytosol. Geranyl-diphosphate:isopentenyl-diphosphate geranyltrans-transferase (EC 2.5.1.10), encoded by 585520_._4_._peg_._1642 or 585520_._4_._peg_._1642.
- 8 Isopentenyldiphosphate + Farnesyldiphosphate <=> 8 PPi + 8 H+ + Bactoprenyl diphosphate in the cytosol. Undecaprenyl diphosphate synthase (EC 2.5.1.31), encoded by 585520_._4_._peg_._1586.
- 3 Isopentenyldiphosphate + Farnesyldiphosphate => 3 PPi + 3 H+ + all-trans-Hexaprenyl diphosphate in the cytosol. (2E,6E)-farnesyl-diphosphate:isopentenyl-diphosphate farnesyltranstransferase (adding 3 isopentenyl units) (EC 2.5.1.83), no gene assigned.
- 2 NAD + CoA + Mevalonic acid <=> 2 NADH + 2 H+ + HMG-CoA in the cytosol. (R)-Mevalonate:NAD+ oxidoreductase (CoA-acetylating) (EC 1.1.1.88), encoded by 585520_._4_._peg_._1170.

Genes: 585520_._4_._peg_._1513, 585520_._4_._peg_._1511, 585520_._4_._peg_._1510, 585520_._4_._peg_._769, 585520_._4_._peg_._1170, 585520_._4_._peg_._1642, 585520_._4_._peg_._1512, 585520_._4_._peg_._1586